One subsystem of Burkholderia cepacia R1808 (ModelSEED/ProjectNotebooks), a genome-scale metabolic model of Burkholderia cepacia: 32 reactions and 10 genes.
The model file names no subsystems; reactions are grouped by the subsystem or pathway that their identifiers have in BiGG, VMH, KEGG or MetaCyc, so a group may be only a fragment of its pathway.

1. Palmitate:CoA ligase (AMP-forming), EC 6.2.1.3
   H+ + Palmitate + CoA + ATP => Palmitoyl-CoA + AMP + PPi  (cytosol)
   Genes: peg_3384 or peg_5399 or peg_3910

2. hexadecanoyl-ACP:[acyl-carrier-protein] transferase
   hexadecanoyl-acp + CoA <=> Palmitoyl-CoA + ACP  (cytosol)
   Genes: peg_4653

3. malonyl-ACP:[acyl-carrier-protein] transferase, EC 2.3.1.39, 2.3.1.85, 2.3.1.86
   Malonyl-CoA + ACP <=> CoA + Malonyl-acyl-carrierprotein-  (cytosol)
   Genes: peg_4653

4. hexanoyl-[acyl-carrier protein]:malonyl-[acyl-carrier-protein], EC 2.3.1.179, 2.3.1.180, 2.3.1.41
   H+ + Hexanoyl-ACP + Malonyl-acyl-carrierprotein- => 3-oxooctanoyl-acp + ACP + CO2  (cytosol)
   Genes: peg_4656 or peg_2421 or peg_4652

5. (3R)-3-Hydroxyoctanoyl-[acyl-carrier-protein]:NADP+ oxidoreductase, EC 1.1.1.100, 2.3.1.85, 2.3.1.86
   (R)-3-Hydroxyoctanoyl-[acyl-carrier protein] + NADP <=> 3-oxooctanoyl-acp + NADPH + H+  (cytosol)
   Genes: peg_4654

6. acetyl-CoA:[acyl-carrier-protein] S-acetyltransferase, EC 2.3.1.179, 2.3.1.180, 2.3.1.38
   ACP + Acetyl-CoA <=> CoA + Acetyl-ACP  (cytosol)
   Genes: peg_4656 or peg_2421 or peg_4652

7. Acyl-[acyl-carrier-protein]:malonyl-[acyl-carrier-protein], EC 2.3.1.179, 2.3.1.180, 2.3.1.41
   H+ + Acetyl-ACP + Malonyl-acyl-carrierprotein- => Acetoacetyl-ACP + ACP + CO2  (cytosol)
   Genes: peg_4656 or peg_2421 or peg_4652

8. (3R)-3-Hydroxybutanoyl-[acyl-carrier protein]:NADP+ oxidoreductase, EC 1.1.1.100, 2.3.1.85, 2.3.1.86
   (R)-3-Hydroxybutanoyl-[acyl-carrier protein] + NADP <=> Acetoacetyl-ACP + NADPH + H+  (cytosol)
   Genes: peg_4654

9. Octanoyl-[acyl-carrier protein]:malonyl-[acyl-carrier-protein], EC 2.3.1.179, 2.3.1.180, 2.3.1.41
   H+ + Octanoyl-ACP + Malonyl-acyl-carrierprotein- => ACP + 3-oxodecanoyl-acp + CO2  (cytosol)
   Genes: peg_4656 or peg_2421 or peg_4652

10. (3R)-3-Hydroxydecanoyl-[acyl-carrier-protein]:NADP+ oxidoreductase, EC 1.1.1.100, 2.3.1.85, 2.3.1.86
   NADP + (R)-3-Hydroxydecanoyl-[acyl-carrier protein] <=> NADPH + H+ + 3-oxodecanoyl-acp  (cytosol)
   Genes: peg_4654

11. Tetradecanoyl-[acyl-carrier protein]:malonyl-[acyl-carrier-protein], EC 2.3.1.179, 2.3.1.180, 2.3.1.41
   H+ + Myristoyl-ACP + Malonyl-acyl-carrierprotein- => 3-oxohexadecanoyl-acp + ACP + CO2  (cytosol)
   Genes: peg_4656 or peg_2421 or peg_4652

12. (3R)-3-Hydroxypalmitoyl-[acyl-carrier-protein]:NADP+ oxidoreductase, EC 1.1.1.100, 2.3.1.85, 2.3.1.86
   NADP + R-3-hydroxypalmitoyl-acyl-carrierprotein- <=> NADPH + H+ + 3-oxohexadecanoyl-acp  (cytosol)
   Genes: peg_4654

13. dodecanoyl-[acyl-carrier-protein]:malonyl-[acyl-carrier-protein], EC 2.3.1.179, 2.3.1.180, 2.3.1.41
   Dodecanoyl-ACP + H+ + Malonyl-acyl-carrierprotein- => 3-oxotetradecanoyl-acp + ACP + CO2  (cytosol)
   Genes: peg_4656 or peg_2421 or peg_4652

14. (3R)-3-Hydroxytetradecanoyl-[acyl-carrier-protein]:NADP+, EC 1.1.1.100, 2.3.1.85, 2.3.1.86
   HMA + NADP <=> 3-oxotetradecanoyl-acp + NADPH + H+  (cytosol)
   Genes: peg_4654

15. butyryl-[acyl-carrier protein]:malonyl-[acyl-carrier-protein], EC 2.3.1.179, 2.3.1.180, 2.3.1.41
   H+ + Butyryl-ACP + Malonyl-acyl-carrierprotein- => 3-Oxohexanoyl-[acp] + ACP + CO2  (cytosol)
   Genes: peg_4656 or peg_2421 or peg_4652

16. (3R)-3-Hydroxyhexanoyl-[acyl-carrier-protein]:NADP+ oxidoreductase, EC 1.1.1.100, 2.3.1.85, 2.3.1.86
   NADP + D-3-Hydroxyhexanoyl-[acp] <=> 3-Oxohexanoyl-[acp] + NADPH + H+  (cytosol)
   Genes: peg_4654

17. Decanoyl-[acyl-carrier protein]:malonyl-[acyl-carrier-protein], EC 2.3.1.179, 2.3.1.180, 2.3.1.41
   Decanoyl-ACP + H+ + Malonyl-acyl-carrierprotein- => 3-oxododecanoyl-acp + ACP + CO2  (cytosol)
   Genes: peg_4656 or peg_2421 or peg_4652

18. (3R)-3-Hydroxydodecanoyl-[acyl-carrier-protein]:NADP+ oxidoreductase, EC 1.1.1.100, 2.3.1.85, 2.3.1.86
   NADP + D-3-Hydroxydodecanoyl-[acp] <=> NADPH + H+ + 3-oxododecanoyl-acp  (cytosol)
   Genes: peg_4654

19. (3R)-3-Hydroxybutanoyl-[acyl-carrier-protein] hydro-lyase, EC 4.2.1.58
   (R)-3-Hydroxybutanoyl-[acyl-carrier protein] <=> H2O + But-2-enoyl-[acyl-carrier protein]  (cytosol)
   Genes: peg_5729

20. Butyryl-[acyl-carrier protein]:malonyl-CoA, EC 1.3.1.9, 2.3.1.86
   But-2-enoyl-[acyl-carrier protein] + H+ + NADH => NAD + Butyryl-ACP  (cytosol)
   Genes: peg_5512

21. (3R)-3-Hydroxybutanoyl-[acyl-carrier-protein] hydro-lyase, EC 2.3.1.85, 2.3.1.86, 4.2.1.58
   D-3-Hydroxydodecanoyl-[acp] <=> H2O + (2E)-Dodecenoyl-[acp]  (cytosol)
   Genes: peg_5729

22. Dodecanoyl-[acyl-carrier protein]:malonyl-CoA, EC 1.3.1.9, 2.3.1.86
   (2E)-Dodecenoyl-[acp] + H+ + NADH => Dodecanoyl-ACP + NAD  (cytosol)
   Genes: peg_5512

23. (3R)-3-Hydroxypalmitoyl-[acyl-carrier-protein] hydro-lyase, EC 2.3.1.85, 2.3.1.86, 4.2.1.61
   R-3-hydroxypalmitoyl-acyl-carrierprotein- <=> H2O + (2E)-Hexadecenoyl-[acp]  (cytosol)
   Genes: peg_5729

24. Hexadecanoyl-[acyl-carrier protein]:malonyl-CoA, EC 1.3.1.9, 2.3.1.86
   (2E)-Hexadecenoyl-[acp] + H+ + NADH => hexadecanoyl-acp + NAD  (cytosol)
   Genes: peg_5512

25. (3R)-3-Hydroxybutanoyl-[acyl-carrier-protein] hydro-lyase, EC 2.3.1.85, 2.3.1.86, 4.2.1.58
   (R)-3-Hydroxydecanoyl-[acyl-carrier protein] <=> H2O + (2E)-Decenoyl-[acp]  (cytosol)
   Genes: peg_5729

26. Decanoyl-[acyl-carrier protein]:malonyl-CoA, EC 1.3.1.9, 2.3.1.86
   H+ + NADH + (2E)-Decenoyl-[acp] => Decanoyl-ACP + NAD  (cytosol)
   Genes: peg_5512

27. (3R)-3-Hydroxybutanoyl-[acyl-carrier-protein] hydro-lyase, EC 2.3.1.85, 2.3.1.86, 4.2.1.58
   (R)-3-Hydroxyoctanoyl-[acyl-carrier protein] <=> H2O + (2E)-Octenoyl-[acp]  (cytosol)
   Genes: peg_5729

28. Octanoyl-[acyl-carrier protein]:malonyl-CoA, EC 1.3.1.9, 2.3.1.86
   H+ + (2E)-Octenoyl-[acp] + NADH => Octanoyl-ACP + NAD  (cytosol)
   Genes: peg_5512

29. (3R)-3-Hydroxybutanoyl-[acyl-carrier-protein] hydro-lyase, EC 2.3.1.85, 2.3.1.86, 4.2.1.58
   D-3-Hydroxyhexanoyl-[acp] <=> H2O + (2E)-Hexenoyl-[acp]  (cytosol)
   Genes: peg_5729

30. Hexanoyl-[acyl-carrier protein]:malonyl-CoA, EC 1.3.1.9, 2.3.1.86
   H+ + (2E)-Hexenoyl-[acp] + NADH => NAD + Hexanoyl-ACP  (cytosol)
   Genes: peg_5512

31. (3R)-3-Hydroxypalmitoyl-[acyl-carrier-protein] hydro-lyase, EC 2.3.1.85, 2.3.1.86, 4.2.1.59
   HMA <=> H2O + (2E)-Tetradecenoyl-[acp]  (cytosol)
   Genes: peg_5729

32. Tetradecanoyl-[acyl-carrier protein]:malonyl-CoA, EC 1.3.1.9, 2.3.1.86
   H+ + NADH + (2E)-Tetradecenoyl-[acp] => NAD + Myristoyl-ACP  (cytosol)
   Genes: peg_5512

Genes: peg_3384, peg_5399, peg_3910, peg_4656, peg_2421, peg_4652, peg_4653, peg_5512, peg_5729, peg_4654

Subsystem: Fatty acid biosynthesis